sucrose degradation IV (sucrose phosphorylase) in Oribacterium sp. P6A1
Subsystem of Oribacterium_sp._P6A1_[OrispP6A1_FD]-draft (thh32/MiMiC2), a genome-scale metabolic model of Oribacterium sp. P6A1. It holds 3 reactions and 1 gene.

- ATP + D-Fructose -> H+ + ADP + D-fructose-6-phosphate in the cytosol. ATP:D-fructose 6-phosphotransferase (EC 2.7.1.4), encoded by scaffold00001_73889_74737.
- ATP + D-Fructose -> H+ + ADP + 6-O-phosphonato-beta-D-fructofuranose in the cytosol. ATP:D-fructose 6-phosphotransferase (EC 2.7.1.4), encoded by scaffold00001_73889_74737.
- ATP + FRUCTOSE -> H+ + ADP + 6-O-phosphonato-beta-D-fructofuranose in the cytosol. ATP:D-fructose 6-phosphotransferase (EC 2.7.1.4), encoded by scaffold00001_73889_74737.